Nicotinate and nicotinamide metabolism in Ligilactobacillus animalis
Subsystem of Lactobacillus animalis strain P38 (Tjmoutinho/Lactobacillus), a genome-scale metabolic model of Ligilactobacillus animalis. It holds 10 reactions and 8 genes.
The model file names no subsystems; reactions are grouped by the subsystem or pathway that their identifiers have in BiGG, VMH, KEGG or MetaCyc, so a group may be only a fragment of its pathway.

1. N-Ribosylnicotinamide:orthophosphate ribosyltransferase (rxn01646_c), EC 2.4.2.1
   Phosphate + N-Ribosylnicotinamide ⇌ H+ + Nicotinamide + Ribose 1-phosphate  (cytosol)
   Genes: 1605_._14_._peg_._1250

2. Nicotinamide amidohydrolase (rxn00938_c), EC 3.5.1.19, 3.5.1.4
   H2O + Nicotinamide → NH3 + Niacin  (cytosol)
   Genes: 1605_._14_._peg_._181

3. Nicotinate D-ribonucleoside:orthophosphate ribosyltransferase (rxn01647_c), EC 2.4.2.1
   Phosphate + Nicotinate D-ribonucleoside ⇌ H+ + Niacin + Ribose 1-phosphate  (cytosol)
   Genes: 1605_._14_._peg_._1250

4. Nicotinate D-ribonucleotide:diphosphate phosphoribosyltransferase (rxn01265_c), EC 2.4.2.11
   PPi + Nicotinate ribonucleotide ⇌ PRPP + Niacin  (cytosol)
   Genes: 1605_._14_._peg_._1678

5. Nicotinate-nucleotide:pyrophosphate phosphoribosyltransferase (carboxylating) (rxn02402_c), EC 2.4.2.19
   H+ + PRPP + Quinolinate → CO2 + PPi + Nicotinate ribonucleotide  (cytosol)
   Genes: 1605_._14_._peg_._1541

6. ATP:nicotinamide-nucleotide adenylyltransferase (rxn02155_c), EC 2.7.7.1, 2.7.7.18
   ATP + Nicotinate ribonucleotide ⇌ PPi + Deamido-NAD  (cytosol)
   Genes: 1605_._14_._peg_._864 or 1605_._14_._peg_._864

7. deamido-NAD+:ammonia ligase (AMP-forming) (rxn00138_c), EC 6.3.1.5, 6.3.5.1
   ATP + NH3 + Deamido-NAD → NAD + PPi + AMP + 2 H+  (cytosol)
   Genes: 1605_._14_._peg_._1679

8. ATP:N-ribosylnicotinamide 5'-phosphotransferase (rxn01671_c), EC 2.7.1.22
   ATP + N-Ribosylnicotinamide ⇌ ADP + H+ + Nicotinamide ribonucleotide  (cytosol)
   Genes: 1605_._14_._peg_._1258

9. ATP:nicotinamide-nucleotide adenylyltransferase (rxn00105_c), EC 2.7.7.1, 2.7.7.18
   ATP + Nicotinamide ribonucleotide ⇌ NAD + PPi  (cytosol)
   Genes: 1605_._14_._peg_._864

10. ATP:NAD+ 2'-phosphotransferase (rxn00077_c), EC 2.7.1.23
   ATP + NAD ⇌ NADP + ADP + H+  (cytosol)
   Genes: 1605_._14_._peg_._1376